Alanine, aspartate and glutamate metabolism in Yersinia pestis bv. Antiqua (strain Antiqua)
Subsystem of Path2Models BMID000000141013, a genome-scale metabolic model of Yersinia pestis bv. Antiqua (strain Antiqua). It holds 31 reactions and 62 genes.
The model assigns no subsystems; reactions are grouped by the KEGG pathway of their KEGG reaction, so a group may be only a fragment of its pathway. Arrows are two-way because the pipeline did not curate directions.

1. 5-phosphoribosylamine:diphosphate phospho-alpha-D-ribosyltransferase (glutamate-amidating), EC 2.4.2.14
   H2O + L-glutamine zwitterion + 5-phosphoribosyl diphosphate <-> diphosphate(3-) + 5-phosphonato-D-ribosylaminium(1-) + L-glutamate  (intracellular)
   Genes: YPA_2072 or MetaCyc_GHZU_2122_MONOMER

2. hydrogen-carbonate:L-glutamine amido-ligase (ADP-forming, carbamate-phosphorylating), EC 6.3.5.5
   H2O + 2 ATP + L-glutamine zwitterion + bicarbonate <-> 2 H(+) + carbamoyl phosphate(2-) + 2 ADP + L-glutamate + phosphate  (intracellular)
   Genes: YPA_4074 or YPA_4075 or MetaCyc_GHZU_4169_MONOMER or MetaCyc_GHZU_4170_MONOMER

3. carbamoyl-phosphate:L-aspartate carbamoyltransferase, EC 2.1.3.2
   H(+) + N-carbamoyl-L-aspartate(2-) + phosphate <-> carbamoyl phosphate(2-) + L-aspartate(1-)  (intracellular)
   Genes: YPA_3714 or YPA_3715 or MetaCyc_GHZU_3804_MONOMER or MetaCyc_GHZU_3805_MONOMER

4. IMP:L-aspartate ligase (GDP-forming), EC 6.3.4.4
   H(+) + IMP(2-) + L-aspartate(1-) + GTP <-> 2 H(+) + GDP(2-) + N(6)-(1,2-dicarboxylatoethyl)-AMP(4-) + phosphate  (intracellular)
   Genes: YPA_3906 or MetaCyc_GHZU_3998_MONOMER

5. N6-(1,2-dicarboxyethyl)AMP AMP-lyase (fumarate-forming), EC 4.3.2.2
   AMP + fumarate(2-) <-> N(6)-(1,2-dicarboxylatoethyl)-AMP(4-)  (intracellular)
   Genes: YPA_1888 or MetaCyc_GHZU_1938_MONOMER

6. L-aspartate:ammonia ligase (AMP-forming), EC 6.3.1.1, 6.3.5.4
   H(+) + diphosphate(3-) + AMP + L-asparagine zwitterion <-> NH4(+) + ATP + L-aspartate(1-)  (intracellular)
   Genes: YPA_0003 or YPA_0677 or YPA_1518 or YPA_2474 or MetaCyc_GHZU_3_MONOMER or MetaCyc_GHZU_2528_MONOMER

7. L-aspartate:L-glutamine amido-ligase (AMP-forming), EC 6.3.5.4
   H2O + ATP + L-glutamine zwitterion + L-aspartate(1-) <-> H(+) + diphosphate(3-) + AMP + L-asparagine zwitterion + L-glutamate  (intracellular)
   Genes: YPA_2474 or YPA_0003 or YPA_0677 or YPA_1518 or YPA_3745 or YPA_3746 or MetaCyc_GHZU_2528_MONOMER

8. L-Asparagine amidohydrolase, EC 3.5.1.1, 3.5.1.38, 3.5.5.4
   NH4(+) + L-aspartate(1-) <-> L-asparagine zwitterion + H2O  (intracellular)
   Genes: YPA_0677 or YPA_1518 or YPA_0003 or YPA_2474 or MetaCyc_GHZU_710_MONOMER or MetaCyc_GHZU_1566_MONOMER

9. L-Aspartate:2-oxoglutarate aminotransferase, EC 2.6.1.1
   oxaloacetate + L-glutamate <-> 2-oxoglutarate + L-aspartate(1-)  (intracellular)
   Genes: YPA_0704 or YPA_2049 or MetaCyc_GHZU_4058_MONOMER

10. L-Alanine:2-oxoglutarate aminotransferase, EC 2.6.1.2
   pyruvate + L-glutamate <-> 2-oxoglutarate + L-alanine zwitterion  (intracellular)
   Genes: YPA_2049 or YPA_0704 or MetaCyc_GHZU_2099_MONOMER

11. L-Glutamate:NADP+ oxidoreductase (transaminating), EC 1.4.1.13
   H(+) + 2-oxoglutarate + L-glutamine zwitterion + NADPH <-> NADP(+) + 2 L-glutamate  (intracellular)
   Genes: YPA_3745 or YPA_3746 or YPA_0704 or YPA_3799 or YPA_2474 or MetaCyc_GHZU_3835_MONOMER or MetaCyc_GHZU_3836_MONOMER

12. L-glutamate:NAD+ oxidoreductase (transaminating), EC 1.4.1.14
   H(+) + NADH(2-) + 2-oxoglutarate + L-glutamine zwitterion <-> NAD(+) + 2 L-glutamate  (intracellular)
   Genes: YPA_3745 or YPA_3746 or YPA_0704 or YPA_3799 or YPA_2474

13. L-Glutamate:NADP+ oxidoreductase (deaminating), EC 1.4.1.13, 1.4.1.2, 1.4.1.3, 1.4.1.4
   H2O + NADP(+) + L-glutamate <-> H(+) + NH4(+) + 2-oxoglutarate + NADPH  (intracellular)
   Genes: YPA_3799 or YPA_0704 or YPA_3745 or YPA_3746 or MetaCyc_GHZU_3835_MONOMER or MetaCyc_GHZU_3836_MONOMER or MetaCyc_GHZU_3890_MONOMER

14. 4-aminobutanoate:2-oxoglutarate aminotransferase, EC 2.6.1.19
   4-oxobutanoate + L-glutamate <-> 4-aminobutanoate + 2-oxoglutarate  (intracellular)
   Genes: YPA_2283 or MetaCyc_GHZU_2337_MONOMER

15. 4-aminobutyrate transaminase (pyruvate dependent), EC 2.6.1.-, 2.6.1.96
   4-oxobutanoate + L-alanine zwitterion <-> 4-aminobutanoate + pyruvate  (intracellular)
   Genes: YPA_2283

16. L-Alanine:glyoxylate aminotransferase, EC 2.6.1.44
   pyruvate + glycine <-> L-alanine zwitterion + glyoxylate  (intracellular)
   Genes: YPA_2049

17. L-Alanine:NAD+ oxidoreductase (deaminating), EC 1.4.1.1
   H2O + L-alanine zwitterion + NAD(+) <-> H(+) + NADH(2-) + NH4(+) + pyruvate  (intracellular)
   Genes: YPA_2049

18. Succinate-semialdehyde:NAD+ oxidoreductase, EC 1.2.1.16, 1.2.1.24
   2 H(+) + NADH(2-) + succinate(2-) <-> 4-oxobutanoate + H2O + NAD(+)  (intracellular)
   Genes: YPA_1008 or YPA_3700 or MetaCyc_GHZU_1047_MONOMER

19. (S)-1-pyrroline-5-carboxylate:NAD+ oxidoreductase, EC 1.5.1.-, 1.5.1.12
   2 H2O + (S)-1-pyrroline-5-carboxylate + NAD(+) <-> H(+) + NADH(2-) + L-glutamate  (intracellular)
   Genes: YPA_1229

20. L-Glutamate:ammonia ligase (ADP-forming), EC 6.3.1.2
   H(+) + L-glutamine zwitterion + ADP + phosphate <-> NH4(+) + ATP + L-glutamate  (intracellular)
   Genes: YPA_3517 or YPA_0315 or YPA_1322 or MetaCyc_GHZU_3592_MONOMER

21. L-Glutamine amidohydrolase, EC 1.4.1.13, 1.4.7.1, 3.5.1.2, 3.5.1.38, 4.3.3.6, 6.3.5.4, 6.3.5.5
   H2O + L-glutamine zwitterion <-> NH4(+) + L-glutamate  (intracellular)
   Genes: YPA_0315 or YPA_1322 or YPA_3517 or MetaCyc_GHZU_334_MONOMER or MetaCyc_GHZU_1369_MONOMER or MetaCyc_GHZU_2528_MONOMER or MetaCyc_GHZU_3835_MONOMER or MetaCyc_GHZU_3836_MONOMER or MetaCyc_GHZU_4169_MONOMER or MetaCyc_GHZU_4170_MONOMER

22. (S)-1-pyrroline-5-carboxylate:NADP+ oxidoreductase, EC 1.5.1.12
   2 H2O + (S)-1-pyrroline-5-carboxylate + NADP(+) <-> H(+) + NADPH + L-glutamate  (intracellular)
   Genes: YPA_1229 or MetaCyc_GHZU_1271_MONOMER

23. L-glutamine:D-fructose-6-phosphate isomerase (deaminating), EC 2.6.1.16
   L-glutamine zwitterion + beta-D-fructofuranose 6-phosphate(2-) <-> 2-ammonio-2-deoxy-D-glucopyranose 6-phosphate(1-) + L-glutamate  (intracellular)
   Genes: YPA_4163 or YPA_1894 or YPA_2470 or MetaCyc_GHZU_4259_MONOMER

24. L-glutamate:NAD+ oxidoreductase (deaminating), EC 1.4.1.2, 1.4.1.3, 1.4.1.4
   H2O + NAD(+) + L-glutamate <-> H(+) + NADH(2-) + NH4(+) + 2-oxoglutarate  (intracellular)
   Genes: YPA_3799 or YPA_0704 or YPA_3745 or YPA_3746

25. L-Aspartic acid:oxygen oxidoreductase (deaminating), EC 1.4.3.15, 1.4.3.16, 1.4.3.2
   H2O + dioxygen + L-aspartate(1-) <-> NH4(+) + hydrogen peroxide + oxaloacetate  (intracellular)
   Genes: YPA_2444

26. L-Aspartate ammonia-lyase, EC 3.5.1.38, 4.3.1.1
   NH4(+) + fumarate(2-) <-> L-aspartate(1-)  (intracellular)
   Genes: YPA_3934 or MetaCyc_GHZU_4028_MONOMER

27. aspartate racemase, EC 5.1.1.13
   D-aspartate(1-) <-> L-aspartate(1-)  (intracellular)
   Genes: YPA_2085 or MetaCyc_GHZU_2135_MONOMER

28. L-Citrulline:L-aspartate ligase (AMP-forming), EC 6.3.4.5
   H(+) + diphosphate(3-) + AMP + (N(omega)-L-arginino)succinate(1-) <-> L-citrulline zwitterion + ATP + L-aspartate(1-)  (intracellular)
   Genes: YPA_0865 or YPA_0866 or MetaCyc_GHZU_900_MONOMER or MetaCyc_GHZU_899_MONOMER

29. L-alanine:oxaloacetate aminotransferase, EC 2.6.1.12
   pyruvate + L-aspartate(1-) <-> L-alanine zwitterion + oxaloacetate  (intracellular)
   Genes: YPA_2049

30. Succinate-semialdehyde:NADP+ oxidoreductase, EC 1.2.1.16, 1.2.1.79
   2 H(+) + succinate(2-) + NADPH <-> 4-oxobutanoate + H2O + NADP(+)  (intracellular)
   Genes: YPA_1008 or YPA_3700 or MetaCyc_GHZU_3791_MONOMER or MetaCyc_GHZU_1175_MONOMER or MetaCyc_GHZU_1047_MONOMER

31. 2-(Nomega-L-arginino)succinate arginine-lyase (fumarate-forming), EC 4.3.2.1
   L-argininium(1+) + fumarate(2-) <-> (N(omega)-L-arginino)succinate(1-)  (intracellular)
   Genes: YPA_0099 or MetaCyc_GHZU_107_MONOMER

Genes: YPA_2072, MetaCyc_GHZU_2122_MONOMER, YPA_1888, MetaCyc_GHZU_1938_MONOMER, YPA_3906, MetaCyc_GHZU_3998_MONOMER, YPA_4074, YPA_4075, MetaCyc_GHZU_4169_MONOMER, MetaCyc_GHZU_4170_MONOMER, YPA_3714, YPA_3715, MetaCyc_GHZU_3804_MONOMER, MetaCyc_GHZU_3805_MONOMER, YPA_0003, YPA_0677, YPA_1518, YPA_2474, MetaCyc_GHZU_3_MONOMER, MetaCyc_GHZU_2528_MONOMER, YPA_3745, YPA_3746, MetaCyc_GHZU_710_MONOMER, MetaCyc_GHZU_1566_MONOMER, YPA_2085, MetaCyc_GHZU_2135_MONOMER, YPA_2444, YPA_0704, YPA_2049, MetaCyc_GHZU_4058_MONOMER, YPA_0865, YPA_0866, MetaCyc_GHZU_900_MONOMER, MetaCyc_GHZU_899_MONOMER, YPA_3934, MetaCyc_GHZU_4028_MONOMER, YPA_0099, MetaCyc_GHZU_107_MONOMER, MetaCyc_GHZU_2099_MONOMER, YPA_1008, YPA_3700, MetaCyc_GHZU_1047_MONOMER, MetaCyc_GHZU_3791_MONOMER, MetaCyc_GHZU_1175_MONOMER, YPA_3799, MetaCyc_GHZU_3835_MONOMER, MetaCyc_GHZU_3836_MONOMER, MetaCyc_GHZU_3890_MONOMER, YPA_2283, MetaCyc_GHZU_2337_MONOMER, YPA_3517, YPA_0315, YPA_1322, MetaCyc_GHZU_3592_MONOMER, MetaCyc_GHZU_334_MONOMER, MetaCyc_GHZU_1369_MONOMER, YPA_1229, MetaCyc_GHZU_1271_MONOMER, YPA_4163, YPA_1894, YPA_2470, MetaCyc_GHZU_4259_MONOMER